Cardiolipin Biosynthesis CL(a-15:0/18:0/20:0/i-20:0) (SMP0239780)

Organism: Homo sapiens
Category: Metabolite Pathway / Metabolic

Reactions among these elements:
1. Dihydroxyacetone phosphate + NADH => Glycerol 3-phosphate + NAD; catalyst: Glycerol-3-phosphate dehydrogenase [NAD(+)], cytoplasmic (GPD1)

Proteins:
Glycerol-3-phosphate dehydrogenase [NAD(+)], cytoplasmic (GPD1, P21695); 1-Acyl-sn-glycerol-3-phosphate acyltransferase epsilon (AGPAT5, Q9NUQ2); Phosphatidate cytidylyltransferase 2 (CDS2, O95674); CDP-diacylglycerol--glycerol-3-phosphate 3-phosphatidyltransferase, mitochondrial (PGS1, Q32NB8); Phosphatidylglycerophosphatase and protein-tyrosine phosphatase 1 (PTPMT1, Q8WUK0); Cardiolipin synthase (CRLS1, Q9UJA2); Glycerol-3-phosphate acyltransferase

Genes in the diagram:
GPAM

Metabolites:
Anteisopentadecanoyl-CoA; Coenzyme A; Cytidine monophosphate; Cytidine triphosphate; Dihydroxyacetone phosphate; Glycerol 3-phosphate; Hydrogen Ion; NAD; NADH; PG(16:0/16:0); Phosphate; Pyrophosphate; Stearoyl-CoA; Water

Description:
Cardiolipin (CL) is an important component of the inner mitochondrial membrane where it constitutes about 20% of the total lipid composition. It is essential for the optimal function of numerous enzymes that are involved in mitochondrial energy metabolism (Wikipedia). Cardiolipin biosynthesis occurs mainly in the mitochondria, but there also exists an alternative synthesis route for CDP-diacylglycerol that takes place in the endoplasmic reticulum. This second route may supplement this pathway. All membrane-localized enzymes are coloured dark green in the image. First, dihydroxyacetone phosphate (or glycerone phosphate) from glycolysis is used by the cytosolic enzyme glycerol-3-phosphate dehydrogenase [NAD(+)] to synthesize sn-glycerol 3-phosphate. Second, the mitochondrial outer membrane enzyme glycerol-3-phosphate acyltransferase esterifies an acyl-group to the sn-1 position of sn-glycerol 3-phosphate to form 1-acyl-sn-glycerol 3-phosphate (lysophosphatidic acid or LPA). Third, the enzyme 1-acyl-sn-glycerol-3-phosphate acyltransferase converts LPA into phosphatidic acid (PA or 1,2-diacyl-sn-glycerol 3-phosphate) by esterifying an acyl-group to the sn-2 position of the glycerol backbone. PA is then transferred to the inner mitochondrial membrane to continue cardiolipin synthesis. Fourth, magnesium-dependent phosphatidate cytidylyltransferase catalyzes the conversion of PA into CDP-diacylglycerol. Fifth, CDP-diacylglycerol--glycerol-3-phosphate 3-phosphatidyltransferase synthesizes phosphatidylglycerophosphate (PGP). Sixth, phosphatidylglycerophosphatase and protein-tyrosine phosphatase dephosphorylates PGP to form phosphatidylglycerol (PG). Last, cardiolipin synthase catalyzes the synthesis of cardiolipin by transferring a phosphatidyl group from a second CDP-diacylglycerol to PG. It requires a divalent metal cation cofactor.

References:
PMID 16678169, PMID 21173190, PMID 22409430, PMID 16460752, PMID 24549054, PMID 7772607, PMID 14702039, PMID 17974005